One subsystem of ModelinRefCondition_dgdg181_c (bgoli/cbmpy-dev), a genome-scale metabolic model of an organism or community that the file does not name: 12 reactions.
The model file names no subsystems; reactions are grouped by the subsystem or pathway that their identifiers have in BiGG, VMH, KEGG or MetaCyc, so a group may be only a fragment of its pathway.

1. 2-amino-4-hydroxy-6-hydroxymethyldihydropteridine diphosphokinase
   ATP + 2-Amino-4-hydroxy-6-hydroxymethyl-7,8-dihydropteridine => H+ + AMP + 2-Amino-4-hydroxy-6-hydroxymethyl-7,8-dihydropteridine diphosphate  (cytosol)

2. dihydropteroate synthase, EC 2.5.1.15
   2-Amino-4-hydroxy-6-hydroxymethyl-7,8-dihydropteridine diphosphate + 4-Aminobenzoate => Diphosphate + Dihydropteroate  (cytosol)

3. aminomethyltransferase
   H+ + 5-Formyltetrahydrofolate <=> H2O + 5,10-Methenyltetrahydrofolate  (cytosol)

4. methenyltetrahydrofolate cyclohydrolase, EC 1.5.1.15, 3.5.4.9
   H2O + 5,10-Methenyltetrahydrofolate <=> H+ + 10-Formyltetrahydrofolate  (cytosol)

5. formyltetrahydrofolate deformylase, EC 3.5.1.10
   H2O + 10-Formyltetrahydrofolate => H+ + 5,6,7,8-Tetrahydrofolate + Formate  (cytosol)

6. formate-tetrahydrofolate ligase, EC 6.3.4.3
   ATP + 5,6,7,8-Tetrahydrofolate + Formate => ADP + Phosphate + 10-Formyltetrahydrofolate  (cytosol)

7. Glycine Cleavage System, EC 1.4.4.2, 1.8.1.4, 2.1.2.10
   NAD+ + 5,6,7,8-Tetrahydrofolate + Glycine => NADH + CO2 + Ammonium + 5,10-Methylenetetrahydrofolate  (cytosol)

8. 5,10-methylenetetrahydrofolate reductase (NADH), EC 1.5.1.20
   2 H+ + NADH + 5,10-Methylenetetrahydrofolate => NAD+ + 5-Methyltetrahydrofolate  (cytosol)

9. methylenetetrahydrofolate dehydrogenase (NADP), EC 1.5.1.5
   NADP+ + 5,10-Methylenetetrahydrofolate => NADPH + 5,10-Methenyltetrahydrofolate  (cytosol)

10. methylenetetrahydrofolate dehydrogenase (NAD), EC 1.5.1.15
   NAD+ + 5,10-Methylenetetrahydrofolate => NADH + 5,10-Methenyltetrahydrofolate  (cytosol)

11. Tetrahydrofolate_L-glutamate gamma-ligase (ADP-forming), EC 6.3.2.17
   ATP + L-Glutamate + 5,6,7,8-Tetrahydrofolate <=> ADP + H+ + Phosphate + Tetrahydrofolyl-[Glu](2)  (cytosol)

12. Glycolaldehyde dehydrogenase, EC 1.2.1.21
   NAD+ + H2O + Glycolaldehyde => 2 H+ + NADH + Glycolate  (cytosol)

Subsystem: Folate Metabolism